C_acetobutylicum (DriesClose/Validation-PaRMMoSaHN): 5-chloro-3-methyl-catechol degradation
Organism: an organism or community that the file does not name
11 reactions and 1 gene.

1. 2-Chloro-2,5-dihydro-5-oxofuran-2-acetate lyase (decyclizing) (rxn02970_c0), EC 5.5.1.7
   2-Chloro-5-oxo-2,5-dihydrofuran-2-acetate <=> H+ + 3-Chloro-cis,cis-muconate  (cytosol)
   Genes: BCPNCO_01100

2. rxn06910 (rxn06910_c0), EC 5.5.1.7
   3-Chloro-cis,cis-muconate <=> Cl- + 4-Carboxymethylenebut-2-en-4-olide  (cytosol)
   Genes: BCPNCO_01100

3. rxn03693 (rxn03693_c0), EC 5.5.1.7
   Cl- + trans-2-Chlorodienelactone <=> 2,5-Dichloro-cis,cis-muconate  (cytosol)
   Genes: BCPNCO_01100

4. 2-chloro-2,5-dihydro-5-oxofuran-2-acetate lyase (rxn04649_c0), EC 5.5.1.7
   2,3,5-Trichloro-cis,cis-muconate <=> Cl- + 2,5-Dichloro-carboxymethylenebut-2-en-4-olide  (cytosol)
   Genes: BCPNCO_01100

5. 2-chloro-2,5-dihydro-5-oxofuran-2-acetate lyase (decyclizing) (rxn07169_c0), EC 5.5.1.7
   2-Chloro-cis,cis-muconate <=> Cl- + trans-4-Carboxymethylenebut-2-en-4-olide  (cytosol)
   Genes: BCPNCO_01100

6. 2,3,5-trichlorodienelactone lyase (decyclizing) (rxn15997_c0), EC 5.5.1.7
   Tetrachloro-cis,cis-muconate <=> Cl- + 2,3,5-Trichlorodienelactone  (cytosol)
   Genes: BCPNCO_01100

7. chloromuconate cycloisomerase (rxn16079_c0), EC 5.5.1.7
   3,5-Dichloro-2-methylmuconolactone <=> H+ + Cl- + 3-Chloro-2-methyldienelactone  (cytosol)
   Genes: BCPNCO_01100

8. chloromuconate cycloisomerase (rxn16083_c0), EC 5.5.1.7
   3,5-Dichloro-2-methylmuconate <=> Cl- + 2-Chloro-5-methyl-cis-dienelactone  (cytosol)
   Genes: BCPNCO_01100

9. 4-Methylmuconolactone lyase (decyclizing) (rxn03612_c0), EC 5.5.1.1
   4-Methylmuconolactone <=> H+ + 3-Methyl-cis,cis-muconate  (cytosol)
   Genes: BCPNCO_01100

10. 5-fluoromuconolactone lyase (decyclizing) (rxn07907_c0), EC 5.5.1.7
   H+ + 2-Fluoro-cis,cis-muconate => 5-Fluoromuconolactone  (cytosol)
   Genes: BCPNCO_01100

11. chloromuconate chloromuconate (rxn16077_c0), EC 5.5.1.7
   H+ + 3,5-Dichloro-2-methylmuconate <=> 3,5-Dichloro-2-methylmuconolactone  (cytosol)
   Genes: BCPNCO_01100